SRR9275310.asm1 (Gibbons-Lab/2021_microbiome_course_data): Oxidoreduction of electron transfer metabolites
Organism: an organism or community that the file does not name
3 reactions and 4 genes.
The model file names no subsystems; reactions are grouped by the subsystem or pathway that their identifiers have in BiGG, VMH, KEGG or MetaCyc, so a group may be only a fragment of its pathway.

reaction | equation | compartment | EC | gene rule | PMID
FNRR3 | Oxidized ferredoxin + Hydrogen -> Reduced ferredoxin + 2 H+ | cytosol | - | k141_1938_44 or k141_2003_10 | -
NADH dehydrogenase (ubiquinone-8 & 3.5 protons) | 4.5 H+ [cytosol] + Nicotinamide adenine dinucleotide - reduced [cytosol] + Ubiquinone-8 [cytosol] -> 3.5 H+ [extracellular space] + Nicotinamide adenine dinucleotide [cytosol] + Ubiquinol-8 [cytosol] | several | 1.6.5.3 | k141_2003_10 and k141_2003_11 and k141_2003_9 | -
Succinyl-coA reductase (NADPH) | H+ + Nicotinamide adenine dinucleotide phosphate - reduced + Succinyl-CoA <-> Coenzyme A + Nicotinamide adenine dinucleotide phosphate + Succinic semialdehyde | cytosol | 1.2.1.76 | - | -

Genes: k141_1938_44, k141_2003_10, k141_2003_11, k141_2003_9